Levchenko2000_MAPK_Scaffold (matthiaskoenig/sbml4humans-core): Reactions with no subsystem
Organism: Xenopus laevis
300 reactions.

1. binding of RAF and RAFK
   RAF kinase + RAF → RAF_RAFK  (cytoplasm)

2. dissociation of RAF_RAFK
   RAF_RAFK → RAF kinase + RAF  (cytoplasm)

3. binding of RAF on scaffold
   RAF + Scaffold → Scaffold_RAF  (cytoplasm)

4. binding of MAPK on scaffold
   MAPK + Scaffold_RAF → Scaffold MAPK RAF  (cytoplasm)

5. dissociation of MAPK from scaffold
   Scaffold MAPK RAF → MAPK + Scaffold_RAF  (cytoplasm)

6. binding of MAPK and MEK-PP
   MAPK + MEK-PP → MAPK_MEK-PP  (cytoplasm)

7. dissociation of MAPK_MEK-PP
   MAPK_MEK-PP → MAPK + MEK-PP  (cytoplasm)

8. binding of MAPK on scaffold
   MAPK + Scaffold → Scaffold_MAPK  (cytoplasm)

9. dissociation of MAPK from scaffold
   Scaffold_MAPK → MAPK + Scaffold  (cytoplasm)

10. binding of MAPK on scaffold
   MAPK + Scaffold_RAF-P → Scaffold MAPK RAF-P  (cytoplasm)

11. dissociation of MAPK from scaffold
   Scaffold MAPK RAF-P → MAPK + Scaffold_RAF-P  (cytoplasm)

12. binding of MAPK on scaffold
   MAPK + Scaffold_MEK → Scaffold MAPK MEK  (cytoplasm)

13. dissociation of MAPK from scaffold
   Scaffold MAPK MEK → MAPK + Scaffold_MEK  (cytoplasm)

14. binding of MAPK on scaffold
   MAPK + Scaffold MEK RAF → Scaffold MAPK MEK RAF  (cytoplasm)

15. dissociation of MAPK from scaffold
   Scaffold MAPK MEK RAF → MAPK + Scaffold MEK RAF  (cytoplasm)

16. binding of MAPK on scaffold
   MAPK + Scaffold MEK RAF-P → Scaffold MAPK MEK RAF-P  (cytoplasm)

17. dissociation of MAPK from scaffold
   Scaffold MAPK MEK RAF-P → MAPK + Scaffold MEK RAF-P  (cytoplasm)

18. binding of MAPK on scaffold
   MAPK + Scaffold_MEK-P → Scaffold MAPK MEK-P  (cytoplasm)

19. dissociation of MAPK from scaffold
   Scaffold MAPK MEK-P → MAPK + Scaffold_MEK-P  (cytoplasm)

20. binding of MAPK on scaffold
   MAPK + Scaffold MEK-P RAF → Scaffold MAPK MEK-P RAF  (cytoplasm)

21. dissociation of MAPK from scaffold
   Scaffold MAPK MEK-P RAF → MAPK + Scaffold MEK-P RAF  (cytoplasm)

22. binding of MAPK on scaffold
   MAPK + Scaffold MEK-P RAF-P → Scaffold MAPK MEK-P RAF-P  (cytoplasm)

23. dissociation of MAPK from scaffold
   Scaffold MAPK MEK-P RAF-P → MAPK + Scaffold MEK-P RAF-P  (cytoplasm)

24. binding of MAPK on scaffold
   MAPK + Scaffold_MEK-PP → Scaffold MAPK MEK-PP  (cytoplasm)

25. dissociation of MAPK from scaffold
   Scaffold MAPK MEK-PP → MAPK + Scaffold_MEK-PP  (cytoplasm)

26. binding of MAPK on scaffold
   MAPK + Scaffold MEK-PP RAF → Scaffold MAPK MEK-PP RAF  (cytoplasm)

27. dissociation of MAPK from scaffold
   Scaffold MAPK MEK-PP RAF → MAPK + Scaffold MEK-PP RAF  (cytoplasm)

28. binding of MAPK on scaffold
   MAPK + Scaffold MEK-PP RAF-P → Scaffold MAPK MEK-PP RAF-P  (cytoplasm)

29. dissociation of MAPK from scaffold
   Scaffold MAPK MEK-PP RAF-P → MAPK + Scaffold MEK-PP RAF-P  (cytoplasm)

30. binding of MAPK-P on scaffold
   MAPK-P + Scaffold MEK-PP RAF-P → Scaffold MAPK-P MEK-PP RAF-P  (cytoplasm)

31. dissociation of MAPK-P from scaffold
   Scaffold MAPK-P MEK-PP RAF-P → MAPK-P + Scaffold MEK-PP RAF-P  (cytoplasm)

32. binding of MAPK-P and MAPK phosphatase
   MAPK phosphatase + MAPK-P → MAPK-P_MAPKPase  (cytoplasm)

33. dissociation of MAPK-P_MAPKPase
   MAPK-P_MAPKPase → MAPK phosphatase + MAPK-P  (cytoplasm)

34. binding of MAPK-P and MEK-PP
   MAPK-P + MEK-PP → MAPK-P_MEK-PP  (cytoplasm)

35. dissociation of MAPK-P_MEK-PP
   MAPK-P_MEK-PP → MAPK-P + MEK-PP  (cytoplasm)

36. binding of MAPK-P on scaffold
   MAPK-P + Scaffold → Scaffold_MAPK-P  (cytoplasm)

37. dissociation of MAPK-P from scaffold
   Scaffold_MAPK-P → MAPK-P + Scaffold  (cytoplasm)

38. binding of MAPK-P on scaffold
   MAPK-P + Scaffold_RAF → Scaffold MAPK-P RAF  (cytoplasm)

39. dissociation of MAPK-P from scaffold
   Scaffold MAPK-P RAF → MAPK-P + Scaffold_RAF  (cytoplasm)

40. binding of MAPK-P on scaffold
   MAPK-P + Scaffold_RAF-P → Scaffold MAPK-P RAF-P  (cytoplasm)

41. dissociation of MAPK-P from scaffold
   Scaffold MAPK-P RAF-P → MAPK-P + Scaffold_RAF-P  (cytoplasm)

42. binding of MAPK-P on scaffold
   MAPK-P + Scaffold_MEK → Scaffold MAPK-P MEK  (cytoplasm)

43. dissociation of MAPK-P from scaffold
   Scaffold MAPK-P MEK → MAPK-P + Scaffold_MEK  (cytoplasm)

44. binding of MAPK-P on scaffold
   MAPK-P + Scaffold MEK RAF → Scaffold MAPK-P MEK RAF  (cytoplasm)

45. dissociation of MAPK-P from scaffold
   Scaffold MAPK-P MEK RAF → MAPK-P + Scaffold MEK RAF  (cytoplasm)

46. binding of MAPK-P on scaffold
   MAPK-P + Scaffold MEK RAF-P → Scaffold MAPK-P MEK RAF-P  (cytoplasm)

47. dissociation of MAPK-P from scaffold
   Scaffold MAPK-P MEK RAF-P → MAPK-P + Scaffold MEK RAF-P  (cytoplasm)

48. binding of MAPK-P on scaffold
   MAPK-P + Scaffold_MEK-P → Scaffold MAPK-P MEK-P  (cytoplasm)

49. dissociation of MAPK-P from scaffold
   Scaffold MAPK-P MEK-P → MAPK-P + Scaffold_MEK-P  (cytoplasm)

50. binding of MAPK-P on scaffold
   MAPK-P + Scaffold MEK-P RAF → Scaffold MAPK-P MEK-P RAF  (cytoplasm)

51. dissociation of MAPK-P from scaffold
   Scaffold MAPK-P MEK-P RAF → MAPK-P + Scaffold MEK-P RAF  (cytoplasm)

52. binding of MAPK-P on scaffold
   MAPK-P + Scaffold MEK-P RAF-P → Scaffold MAPK-P MEK-P RAF-P  (cytoplasm)

53. dissociation of MAPK-P from scaffold
   Scaffold MAPK-P MEK-P RAF-P → MAPK-P + Scaffold MEK-P RAF-P  (cytoplasm)

54. binding of MAPK-P on scaffold
   MAPK-P + Scaffold_MEK-PP → Scaffold MAPK-P MEK-PP  (cytoplasm)

55. dissociation of MAPK-P from scaffold
   Scaffold MAPK-P MEK-PP → MAPK-P + Scaffold_MEK-PP  (cytoplasm)

56. binding of MAPK-P on scaffold
   MAPK-P + Scaffold MEK-PP RAF → Scaffold MAPK-P MEK-PP RAF  (cytoplasm)

57. dissociation of MAPK-P from scaffold
   Scaffold MAPK-P MEK-PP RAF → MAPK-P + Scaffold MEK-PP RAF  (cytoplasm)

58. binding of MAPK-PP on scaffold
   MAPK-PP + Scaffold MEK-PP RAF → Scaffold MAPK-PP MEK-PP RAF  (cytoplasm)

59. dissociation of MAPK-PP from scaffold
   Scaffold MAPK-PP MEK-PP RAF → MAPK-PP + Scaffold MEK-PP RAF  (cytoplasm)

60. binding of MAPK-PP and MAPK phosphatase
   MAPK phosphatase + MAPK-PP → MAPK-PP_MAPKPase  (cytoplasm)

61. dissociation of MAPK-PP_MAPKPase
   MAPK-PP_MAPKPase → MAPK phosphatase + MAPK-PP  (cytoplasm)

62. binding of MAPK-PP on scaffold
   MAPK-PP + Scaffold → Scaffold_MAPK-PP  (cytoplasm)

63. dissociation of MAPK-PP from scaffold
   Scaffold_MAPK-PP → MAPK-PP + Scaffold  (cytoplasm)

64. binding of MAPK-PP on scaffold
   MAPK-PP + Scaffold_RAF → Scaffold MAPK-PP RAF  (cytoplasm)

65. dissociation of MAPK-PP from scaffold
   Scaffold MAPK-PP RAF → MAPK-PP + Scaffold_RAF  (cytoplasm)

66. binding of MAPK-PP on scaffold
   MAPK-PP + Scaffold_RAF-P → Scaffold MAPK-PP RAF-P  (cytoplasm)

67. dissociation of MAPK-PP from scaffold
   Scaffold MAPK-PP RAF-P → MAPK-PP + Scaffold_RAF-P  (cytoplasm)

68. binding of MAPK-PP on scaffold
   MAPK-PP + Scaffold_MEK → Scaffold MAPK-PP MEK  (cytoplasm)

69. dissociation of MAPK-PP from scaffold
   Scaffold MAPK-PP MEK → MAPK-PP + Scaffold_MEK  (cytoplasm)

70. binding of MAPK-PP on scaffold
   MAPK-PP + Scaffold MEK RAF → Scaffold MAPK-PP MEK RAF  (cytoplasm)

71. dissociation of MAPK-PP from scaffold
   Scaffold MAPK-PP MEK RAF → MAPK-PP + Scaffold MEK RAF  (cytoplasm)

72. binding of MAPK-PP on scaffold
   MAPK-PP + Scaffold MEK RAF-P → Scaffold MAPK-PP MEK RAF-P  (cytoplasm)

73. dissociation of MAPK-PP from scaffold
   Scaffold MAPK-PP MEK RAF-P → MAPK-PP + Scaffold MEK RAF-P  (cytoplasm)

74. binding of MAPK-PP on scaffold
   MAPK-PP + Scaffold_MEK-P → Scaffold MAPK-PP MEK-P  (cytoplasm)

75. dissociation of MAPK-PP from scaffold
   Scaffold MAPK-PP MEK-P → MAPK-PP + Scaffold_MEK-P  (cytoplasm)

76. binding of MAPK-PP on scaffold
   MAPK-PP + Scaffold MEK-P RAF → Scaffold MAPK-PP MEK-P RAF  (cytoplasm)

77. dissociation of MAPK-PP from scaffold
   Scaffold MAPK-PP MEK-P RAF → MAPK-PP + Scaffold MEK-P RAF  (cytoplasm)

78. binding of MAPK-PP on scaffold
   MAPK-PP + Scaffold MEK-P RAF-P → Scaffold MAPK-PP MEK-P RAF-P  (cytoplasm)

79. dissociation of MAPK-PP from scaffold
   Scaffold MAPK-PP MEK-P RAF-P → MAPK-PP + Scaffold MEK-P RAF-P  (cytoplasm)

80. binding of MAPK-PP on scaffold
   MAPK-PP + Scaffold_MEK-PP → Scaffold MAPK-PP MEK-PP  (cytoplasm)

81. dissociation of MAPK-PP from scaffold
   Scaffold MAPK-PP MEK-PP → MAPK-PP + Scaffold_MEK-PP  (cytoplasm)

82. binding of MAPK-PP on scaffold
   MAPK-PP + Scaffold MEK-PP RAF-P → Scaffold MAPK-PP MEK-PP RAF-P  (cytoplasm)

83. dissociation of MAPK-PP from scaffold
   Scaffold MAPK-PP MEK-PP RAF-P → MAPK-PP + Scaffold MEK-PP RAF-P  (cytoplasm)

84. dissociation of MEK-PP from scaffold
   Scaffold MEK-PP RAF-P → MEK-PP + Scaffold_RAF-P  (cytoplasm)

85. binding of MEK-PP and MEK phosphatase
   MEK phosphatase + MEK-PP → MEK-PP_MEKPase  (cytoplasm)

86. dissociation of MEK-PP_MEKPase
   MEK-PP_MEKPase → MEK phosphatase + MEK-PP  (cytoplasm)

87. binding of MEK-PP on scaffold
   MEK-PP + Scaffold → Scaffold_MEK-PP  (cytoplasm)

88. dissociation of MEK-PP from scaffold
   Scaffold_MEK-PP → MEK-PP + Scaffold  (cytoplasm)

89. binding of MEK-PP on scaffold
   MEK-PP + Scaffold_RAF → Scaffold MEK-PP RAF  (cytoplasm)

90. dissociation of MEK-PP from scaffold
   Scaffold MEK-PP RAF → MEK-PP + Scaffold_RAF  (cytoplasm)

91. binding of MEK-PP on scaffold
   MEK-PP + Scaffold_RAF-P → Scaffold MEK-PP RAF-P  (cytoplasm)

92. dissociation of RAF-P from scaffold
   Scaffold MEK-PP RAF-P → RAF-P + Scaffold_MEK-PP  (cytoplasm)

93. binding of RAF-P and RAF phosphatase
   RAF phosphatase + RAF-P → RAF-P_RAFPase  (cytoplasm)

94. dissociation of RAF-P_RAFPase
   RAF-P_RAFPase → RAF phosphatase + RAF-P  (cytoplasm)

95. binding of MEK and RAF-P
   MEK + RAF-P → MEK_RAF-P  (cytoplasm)

96. dissociation of MEK_RAF-P
   MEK_RAF-P → MEK + RAF-P  (cytoplasm)

97. binding of MEK on scaffold
   MEK + Scaffold → Scaffold_MEK  (cytoplasm)

98. dissociation of MEK from scaffold
   Scaffold_MEK → MEK + Scaffold  (cytoplasm)

99. binding of MEK on scaffold
   MEK + Scaffold_RAF → Scaffold MEK RAF  (cytoplasm)

100. dissociation of MEK from scaffold
   Scaffold MEK RAF → MEK + Scaffold_RAF  (cytoplasm)

101. binding of MEK on scaffold
   MEK + Scaffold_RAF-P → Scaffold MEK RAF-P  (cytoplasm)

102. dissociation of MEK from scaffold
   Scaffold MEK RAF-P → MEK + Scaffold_RAF-P  (cytoplasm)

103. binding of MEK on scaffold
   MEK + Scaffold_MAPK → Scaffold MAPK MEK  (cytoplasm)

104. dissociation of MEK from scaffold
   Scaffold MAPK MEK → MEK + Scaffold_MAPK  (cytoplasm)

105. binding of MEK on scaffold
   MEK + Scaffold MAPK RAF → Scaffold MAPK MEK RAF  (cytoplasm)

106. dissociation of MEK from scaffold
   Scaffold MAPK MEK RAF → MEK + Scaffold MAPK RAF  (cytoplasm)

107. binding of MEK on scaffold
   MEK + Scaffold MAPK RAF-P → Scaffold MAPK MEK RAF-P  (cytoplasm)

108. dissociation of MEK from scaffold
   Scaffold MAPK MEK RAF-P → MEK + Scaffold MAPK RAF-P  (cytoplasm)

109. binding of MEK on scaffold
   MEK + Scaffold_MAPK-P → Scaffold MAPK-P MEK  (cytoplasm)

110. dissociation of MEK from scaffold
   Scaffold MAPK-P MEK → MEK + Scaffold_MAPK-P  (cytoplasm)

111. binding of MEK on scaffold
   MEK + Scaffold MAPK-P RAF → Scaffold MAPK-P MEK RAF  (cytoplasm)

112. dissociation of MEK from scaffold
   Scaffold MAPK-P MEK RAF → MEK + Scaffold MAPK-P RAF  (cytoplasm)

113. binding of MEK on scaffold
   MEK + Scaffold MAPK-P RAF-P → Scaffold MAPK-P MEK RAF-P  (cytoplasm)

114. dissociation of MEK from scaffold
   Scaffold MAPK-P MEK RAF-P → MEK + Scaffold MAPK-P RAF-P  (cytoplasm)

115. binding of MEK on scaffold
   MEK + Scaffold_MAPK-PP → Scaffold MAPK-PP MEK  (cytoplasm)

116. dissociation of MEK from scaffold
   Scaffold MAPK-PP MEK → MEK + Scaffold_MAPK-PP  (cytoplasm)

117. binding of MEK on scaffold
   MEK + Scaffold MAPK-PP RAF → Scaffold MAPK-PP MEK RAF  (cytoplasm)

118. dissociation of MEK from scaffold
   Scaffold MAPK-PP MEK RAF → MEK + Scaffold MAPK-PP RAF  (cytoplasm)

119. binding of MEK on scaffold
   MEK + Scaffold MAPK-PP RAF-P → Scaffold MAPK-PP MEK RAF-P  (cytoplasm)

120. dissociation of MEK from scaffold
   Scaffold MAPK-PP MEK RAF-P → MEK + Scaffold MAPK-PP RAF-P  (cytoplasm)

121. binding of MEK-P on scaffold
   MEK-P + Scaffold MAPK-PP RAF-P → Scaffold MAPK-PP MEK-P RAF-P  (cytoplasm)

122. dissociation of MEK-P from scaffold
   Scaffold MAPK-PP MEK-P RAF-P → MEK-P + Scaffold MAPK-PP RAF-P  (cytoplasm)

123. binding of MEK-P and MEK phosphatase
   MEK phosphatase + MEK-P → MEK-P_MEKPase  (cytoplasm)

124. dissociation of MEK-P_MEKPase
   MEK-P_MEKPase → MEK phosphatase + MEK-P  (cytoplasm)

125. binding of MEK-P and RAF-P
   MEK-P + RAF-P → MEK-P_RAF-P  (cytoplasm)

126. dissociation of MEK-P_RAF-P
   MEK-P_RAF-P → MEK-P + RAF-P  (cytoplasm)

127. binding of MEK-P on scaffold
   MEK-P + Scaffold → Scaffold_MEK-P  (cytoplasm)

128. dissociation of MEK-P from scaffold
   Scaffold_MEK-P → MEK-P + Scaffold  (cytoplasm)

129. binding of MEK-P on scaffold
   MEK-P + Scaffold_RAF → Scaffold MEK-P RAF  (cytoplasm)

130. dissociation of MEK-P from scaffold
   Scaffold MEK-P RAF → MEK-P + Scaffold_RAF  (cytoplasm)

131. binding of MEK-P on scaffold
   MEK-P + Scaffold_RAF-P → Scaffold MEK-P RAF-P  (cytoplasm)

132. dissociation of MEK-P from scaffold
   Scaffold MEK-P RAF-P → MEK-P + Scaffold_RAF-P  (cytoplasm)

133. binding of MEK-P on scaffold
   MEK-P + Scaffold_MAPK → Scaffold MAPK MEK-P  (cytoplasm)

134. dissociation of MEK-P from scaffold
   Scaffold MAPK MEK-P → MEK-P + Scaffold_MAPK  (cytoplasm)

135. binding of MEK-P on scaffold
   MEK-P + Scaffold MAPK RAF → Scaffold MAPK MEK-P RAF  (cytoplasm)

136. dissociation of MEK-P from scaffold
   Scaffold MAPK MEK-P RAF → MEK-P + Scaffold MAPK RAF  (cytoplasm)

137. binding of MEK-P on scaffold
   MEK-P + Scaffold MAPK RAF-P → Scaffold MAPK MEK-P RAF-P  (cytoplasm)

138. dissociation of MEK-P from scaffold
   Scaffold MAPK MEK-P RAF-P → MEK-P + Scaffold MAPK RAF-P  (cytoplasm)

139. binding of MEK-P on scaffold
   MEK-P + Scaffold_MAPK-P → Scaffold MAPK-P MEK-P  (cytoplasm)

140. dissociation of MEK-P from scaffold
   Scaffold MAPK-P MEK-P → MEK-P + Scaffold_MAPK-P  (cytoplasm)

141. binding of MEK-P on scaffold
   MEK-P + Scaffold MAPK-P RAF → Scaffold MAPK-P MEK-P RAF  (cytoplasm)

142. dissociation of MEK-P from scaffold
   Scaffold MAPK-P MEK-P RAF → MEK-P + Scaffold MAPK-P RAF  (cytoplasm)

143. binding of MEK-P on scaffold
   MEK-P + Scaffold MAPK-P RAF-P → Scaffold MAPK-P MEK-P RAF-P  (cytoplasm)

144. dissociation of MEK-P from scaffold
   Scaffold MAPK-P MEK-P RAF-P → MEK-P + Scaffold MAPK-P RAF-P  (cytoplasm)

145. binding of MEK-P on scaffold
   MEK-P + Scaffold_MAPK-PP → Scaffold MAPK-PP MEK-P  (cytoplasm)

146. dissociation of MEK-P from scaffold
   Scaffold MAPK-PP MEK-P → MEK-P + Scaffold_MAPK-PP  (cytoplasm)

147. binding of MEK-P on scaffold
   MEK-P + Scaffold MAPK-PP RAF → Scaffold MAPK-PP MEK-P RAF  (cytoplasm)

148. dissociation of MEK-P from scaffold
   Scaffold MAPK-PP MEK-P RAF → MEK-P + Scaffold MAPK-PP RAF  (cytoplasm)

149. binding of MEK-PP on scaffold
   MEK-PP + Scaffold MAPK-PP RAF → Scaffold MAPK-PP MEK-PP RAF  (cytoplasm)

150. dissociation of MEK-PP from scaffold
   Scaffold MAPK-PP MEK-PP RAF → MEK-PP + Scaffold MAPK-PP RAF  (cytoplasm)

151. binding of MEK-PP on scaffold
   MEK-PP + Scaffold_MAPK → Scaffold MAPK MEK-PP  (cytoplasm)

152. dissociation of MEK-PP from scaffold
   Scaffold MAPK MEK-PP → MEK-PP + Scaffold_MAPK  (cytoplasm)

153. binding of MEK-PP on scaffold
   MEK-PP + Scaffold MAPK RAF → Scaffold MAPK MEK-PP RAF  (cytoplasm)

154. dissociation of MEK-PP from scaffold
   Scaffold MAPK MEK-PP RAF → MEK-PP + Scaffold MAPK RAF  (cytoplasm)

155. binding of MEK-PP on scaffold
   MEK-PP + Scaffold MAPK RAF-P → Scaffold MAPK MEK-PP RAF-P  (cytoplasm)

156. dissociation of MEK-PP from scaffold
   Scaffold MAPK MEK-PP RAF-P → MEK-PP + Scaffold MAPK RAF-P  (cytoplasm)

157. binding of MEK-PP on scaffold
   MEK-PP + Scaffold_MAPK-P → Scaffold MAPK-P MEK-PP  (cytoplasm)

158. dissociation of MEK-PP from scaffold
   Scaffold MAPK-P MEK-PP → MEK-PP + Scaffold_MAPK-P  (cytoplasm)

159. binding of MEK-PP on scaffold
   MEK-PP + Scaffold MAPK-P RAF → Scaffold MAPK-P MEK-PP RAF  (cytoplasm)

160. dissociation of MEK-PP from scaffold
   Scaffold MAPK-P MEK-PP RAF → MEK-PP + Scaffold MAPK-P RAF  (cytoplasm)

161. binding of MEK-PP on scaffold
   MEK-PP + Scaffold MAPK-P RAF-P → Scaffold MAPK-P MEK-PP RAF-P  (cytoplasm)

162. dissociation of MEK-PP from scaffold
   Scaffold MAPK-P MEK-PP RAF-P → MEK-PP + Scaffold MAPK-P RAF-P  (cytoplasm)

163. binding of MEK-PP on scaffold
   MEK-PP + Scaffold_MAPK-PP → Scaffold MAPK-PP MEK-PP  (cytoplasm)

164. dissociation of MEK-PP from scaffold
   Scaffold MAPK-PP MEK-PP → MEK-PP + Scaffold_MAPK-PP  (cytoplasm)

165. binding of MEK-PP on scaffold
   MEK-PP + Scaffold MAPK-PP RAF-P → Scaffold MAPK-PP MEK-PP RAF-P  (cytoplasm)

166. dissociation of MEK-PP from scaffold
   Scaffold MAPK-PP MEK-PP RAF-P → MEK-PP + Scaffold MAPK-PP RAF-P  (cytoplasm)

167. dissociation of RAF-P from scaffold
   Scaffold MAPK-PP RAF-P → RAF-P + Scaffold_MAPK-PP  (cytoplasm)

168. binding of RAF-P on scaffold
   RAF-P + Scaffold → Scaffold_RAF-P  (cytoplasm)

169. dissociation of RAF-P from scaffold
   Scaffold_RAF-P → RAF-P + Scaffold  (cytoplasm)

170. binding of RAF-P on scaffold
   RAF-P + Scaffold_MEK → Scaffold MEK RAF-P  (cytoplasm)

171. dissociation of RAF-P from scaffold
   Scaffold MEK RAF-P → RAF-P + Scaffold_MEK  (cytoplasm)

172. binding of RAF-P on scaffold
   RAF-P + Scaffold_MEK-P → Scaffold MEK-P RAF-P  (cytoplasm)

173. dissociation of RAF-P from scaffold
   Scaffold MEK-P RAF-P → RAF-P + Scaffold_MEK-P  (cytoplasm)

174. binding of RAF-P on scaffold
   RAF-P + Scaffold_MEK-PP → Scaffold MEK-PP RAF-P  (cytoplasm)

175. binding of RAF-P on scaffold
   RAF-P + Scaffold_MAPK → Scaffold MAPK RAF-P  (cytoplasm)

176. dissociation of RAF-P from scaffold
   Scaffold MAPK RAF-P → RAF-P + Scaffold_MAPK  (cytoplasm)

177. binding of RAF-P on scaffold
   RAF-P + Scaffold MAPK MEK → Scaffold MAPK MEK RAF-P  (cytoplasm)

178. dissociation of RAF from scaffold
   Scaffold MAPK MEK RAF-P → RAF-P + Scaffold MAPK MEK  (cytoplasm)

179. binding of RAF-P on scaffold
   RAF-P + Scaffold MAPK MEK-P → Scaffold MAPK MEK-P RAF-P  (cytoplasm)

180. dissociation of RAF-P from scaffold
   Scaffold MAPK MEK-P RAF-P → RAF-P + Scaffold MAPK MEK-P  (cytoplasm)

181. binding of RAF-P on scaffold
   RAF-P + Scaffold MAPK MEK-PP → Scaffold MAPK MEK-PP RAF-P  (cytoplasm)

182. dissociation of RAF-P from scaffold
   Scaffold MAPK MEK-PP RAF-P → RAF-P + Scaffold MAPK MEK-PP  (cytoplasm)

183. binding of RAF-P on scaffold
   RAF-P + Scaffold_MAPK-P → Scaffold MAPK-P RAF-P  (cytoplasm)

184. dissociation of RAF-P from scaffold
   Scaffold MAPK-P RAF-P → RAF-P + Scaffold_MAPK-P  (cytoplasm)

185. binding of RAF-P on scaffold
   RAF-P + Scaffold MAPK-P MEK → Scaffold MAPK-P MEK RAF-P  (cytoplasm)

186. dissociation of RAF-P from scaffold
   Scaffold MAPK-P MEK RAF-P → RAF-P + Scaffold MAPK-P MEK  (cytoplasm)

187. binding of RAF-P on scaffold
   RAF-P + Scaffold MAPK-P MEK-P → Scaffold MAPK-P MEK-P RAF-P  (cytoplasm)

188. dissociation of RAF-P from scaffold
   Scaffold MAPK-P MEK-P RAF-P → RAF-P + Scaffold MAPK-P MEK-P  (cytoplasm)

189. binding of RAF-P on scaffold
   RAF-P + Scaffold MAPK-P MEK-PP → Scaffold MAPK-P MEK-PP RAF-P  (cytoplasm)

190. dissociation of RAF-P from scaffold
   Scaffold MAPK-P MEK-PP RAF-P → RAF-P + Scaffold MAPK-P MEK-PP  (cytoplasm)

191. binding of RAF-P on scaffold
   RAF-P + Scaffold_MAPK-PP → Scaffold MAPK-PP RAF-P  (cytoplasm)

192. binding of RAF-P on scaffold
   RAF-P + Scaffold MAPK-PP MEK → Scaffold MAPK-PP MEK RAF-P  (cytoplasm)

193. dissociation of RAF-P from scaffold
   Scaffold MAPK-PP MEK RAF-P → RAF-P + Scaffold MAPK-PP MEK  (cytoplasm)

194. binding of RAF-P on scaffold
   RAF-P + Scaffold MAPK-PP MEK-P → Scaffold MAPK-PP MEK-P RAF-P  (cytoplasm)

195. dissociation of RAF-P from scaffold
   Scaffold MAPK-PP MEK-P RAF-P → RAF-P + Scaffold MAPK-PP MEK-P  (cytoplasm)

196. binding of RAF-P on scaffold
   RAF-P + Scaffold MAPK-PP MEK-PP → Scaffold MAPK-PP MEK-PP RAF-P  (cytoplasm)

197. dissociation of RAF-P from scaffold
   Scaffold MAPK-PP MEK-PP RAF-P → RAF-P + Scaffold MAPK-PP MEK-PP  (cytoplasm)

198. binding of RAF on scaffold
   RAF + Scaffold MAPK-PP MEK-PP → Scaffold MAPK-PP MEK-PP RAF  (cytoplasm)

199. dissociation of RAF from scaffold
   Scaffold MAPK-PP MEK-PP RAF → RAF + Scaffold MAPK-PP MEK-PP  (cytoplasm)

200. binding of RAF on scaffold
   RAF + Scaffold_MEK → Scaffold MEK RAF  (cytoplasm)

201. dissociation of RAF from scaffold
   Scaffold MEK RAF → RAF + Scaffold_MEK  (cytoplasm)

202. binding of RAF on scaffold
   RAF + Scaffold_MEK-P → Scaffold MEK-P RAF  (cytoplasm)

203. dissociation of RAF from scaffold
   Scaffold MEK-P RAF → RAF + Scaffold_MEK-P  (cytoplasm)

204. binding of RAF on scaffold
   RAF + Scaffold_MEK-PP → Scaffold MEK-PP RAF  (cytoplasm)

205. dissociation of RAF from scaffold
   Scaffold MEK-PP RAF → RAF + Scaffold_MEK-PP  (cytoplasm)

206. binding of RAF on scaffold
   RAF + Scaffold_MAPK → Scaffold MAPK RAF  (cytoplasm)

207. dissociation of RAF from scaffold
   Scaffold MAPK RAF → RAF + Scaffold_MAPK  (cytoplasm)

208. binding of RAF on scaffold
   RAF + Scaffold MAPK MEK → Scaffold MAPK MEK RAF  (cytoplasm)

209. dissociation of RAF from scaffold
   Scaffold MAPK MEK RAF → RAF + Scaffold MAPK MEK  (cytoplasm)

210. binding of RAF on scaffold
   RAF + Scaffold MAPK MEK-P → Scaffold MAPK MEK-P RAF  (cytoplasm)

211. dissociation of RAF from scaffold
   Scaffold MAPK MEK-P RAF → RAF + Scaffold MAPK MEK-P  (cytoplasm)

212. binding of RAF on scaffold
   RAF + Scaffold MAPK MEK-PP → Scaffold MAPK MEK-PP RAF  (cytoplasm)

213. dissociation of RAF from scaffold
   Scaffold MAPK MEK-PP RAF → RAF + Scaffold MAPK MEK-PP  (cytoplasm)

214. binding of RAF on scaffold
   RAF + Scaffold_MAPK-P → Scaffold MAPK-P RAF  (cytoplasm)

215. dissociation of RAF from scaffold
   Scaffold MAPK-P RAF → RAF + Scaffold_MAPK-P  (cytoplasm)

216. binding of RAF on scaffold
   RAF + Scaffold MAPK-P MEK → Scaffold MAPK-P MEK RAF  (cytoplasm)

217. dissociation of RAF from scaffold
   Scaffold MAPK-P MEK RAF → RAF + Scaffold MAPK-P MEK  (cytoplasm)

218. binding of RAF on scaffold
   RAF + Scaffold MAPK-P MEK-P → Scaffold MAPK-P MEK-P RAF  (cytoplasm)

219. dissociation of RAF from scaffold
   Scaffold MAPK-P MEK-P RAF → RAF + Scaffold MAPK-P MEK-P  (cytoplasm)

220. binding of RAF on scaffold
   RAF + Scaffold MAPK-P MEK-PP → Scaffold MAPK-P MEK-PP RAF  (cytoplasm)

221. dissociation of RAF from scaffold
   Scaffold MAPK-P MEK-PP RAF → RAF + Scaffold MAPK-P MEK-PP  (cytoplasm)

222. binding of RAF on scaffold
   RAF + Scaffold_MAPK-PP → Scaffold MAPK-PP RAF  (cytoplasm)

223. dissociation of RAF from scaffold
   Scaffold MAPK-PP RAF → RAF + Scaffold_MAPK-PP  (cytoplasm)

224. binding of RAF on scaffold
   RAF + Scaffold MAPK-PP MEK → Scaffold MAPK-PP MEK RAF  (cytoplasm)

225. dissociation of RAF from scaffold
   Scaffold MAPK-PP MEK RAF → RAF + Scaffold MAPK-PP MEK  (cytoplasm)

226. binding of RAF on scaffold
   RAF + Scaffold MAPK-PP MEK-P → Scaffold MAPK-PP MEK-P RAF  (cytoplasm)

227. dissociation of RAF from scaffold
   Scaffold MAPK-PP MEK-P RAF → RAF + Scaffold MAPK-PP MEK-P  (cytoplasm)

228. binding of RAF and RAFK
   RAF kinase + Scaffold MAPK-PP MEK-P RAF → Scaffold MAPK-PP MEK-P RAF  (cytoplasm)

229. dissociation of RAF_RAFK
   Scaffold MAPK-PP MEK-P RAF → RAF kinase + Scaffold MAPK-PP MEK-P RAF  (cytoplasm)

230. binding of RAF and RAFK
   RAF kinase + Scaffold_RAF → Scaffold_RAF  (cytoplasm)

231. dissociation of RAF_RAFK
   Scaffold_RAF → RAF kinase + Scaffold_RAF  (cytoplasm)

232. binding of RAF and RAFK
   RAF kinase + Scaffold MEK RAF → Scaffold MEK RAF  (cytoplasm)

233. dissociation of RAF_RAFK
   Scaffold MEK RAF → RAF kinase + Scaffold MEK RAF  (cytoplasm)

234. binding of RAF and RAFK
   RAF kinase + Scaffold MEK-P RAF → Scaffold MEK-P RAF  (cytoplasm)

235. dissociation of RAF_RAFK
   Scaffold MEK-P RAF → RAF kinase + Scaffold MEK-P RAF  (cytoplasm)

236. binding of RAF and RAFK
   RAF kinase + Scaffold MEK-PP RAF → Scaffold MEK-PP RAF  (cytoplasm)

237. dissociation of RAF_RAFK
   Scaffold MEK-PP RAF → RAF kinase + Scaffold MEK-PP RAF  (cytoplasm)

238. binding of RAF and RAFK
   RAF kinase + Scaffold MAPK RAF → Scaffold MAPK RAF  (cytoplasm)

239. dissociation of RAF_RAFK
   Scaffold MAPK RAF → RAF kinase + Scaffold MAPK RAF  (cytoplasm)

240. binding of RAF and RAFK
   RAF kinase + Scaffold MAPK MEK RAF → Scaffold MAPK MEK RAF  (cytoplasm)

241. dissociation of RAF_RAFK
   Scaffold MAPK MEK RAF → RAF kinase + Scaffold MAPK MEK RAF  (cytoplasm)

242. binding of RAF and RAFK
   RAF kinase + Scaffold MAPK MEK-P RAF → Scaffold MAPK MEK-P RAF  (cytoplasm)

243. dissociation of RAF_RAFK
   Scaffold MAPK MEK-P RAF → RAF kinase + Scaffold MAPK MEK-P RAF  (cytoplasm)

244. binding of RAF and RAFK
   RAF kinase + Scaffold MAPK MEK-PP RAF → Scaffold MAPK MEK-PP RAF  (cytoplasm)

245. dissociation of RAF_RAFK
   Scaffold MAPK MEK-PP RAF → RAF kinase + Scaffold MAPK MEK-PP RAF  (cytoplasm)

246. binding of RAF and RAFK
   RAF kinase + Scaffold MAPK-P RAF → Scaffold MAPK-P RAF  (cytoplasm)

247. dissociation of RAF_RAFK
   Scaffold MAPK-P RAF → RAF kinase + Scaffold MAPK-P RAF  (cytoplasm)

248. binding of RAF and RAFK
   RAF kinase + Scaffold MAPK-P MEK RAF → Scaffold MAPK-P MEK RAF  (cytoplasm)

249. dissociation of RAF_RAFK
   Scaffold MAPK-P MEK RAF → RAF kinase + Scaffold MAPK-P MEK RAF  (cytoplasm)

250. binding of RAF and RAFK
   RAF kinase + Scaffold MAPK-P MEK-P RAF → Scaffold MAPK-P MEK-P RAF  (cytoplasm)

251. dissociation of RAF_RAFK
   Scaffold MAPK-P MEK-P RAF → RAF kinase + Scaffold MAPK-P MEK-P RAF  (cytoplasm)

252. binding of RAF and RAFK
   RAF kinase + Scaffold MAPK-P MEK-PP RAF → Scaffold MAPK-P MEK-PP RAF  (cytoplasm)

253. dissociation of RAF_RAFK
   Scaffold MAPK-P MEK-PP RAF → RAF kinase + Scaffold MAPK-P MEK-PP RAF  (cytoplasm)

254. binding of RAF and RAFK
   RAF kinase + Scaffold MAPK-PP RAF → Scaffold MAPK-PP RAF  (cytoplasm)

255. dissociation of RAF_RAFK
   Scaffold MAPK-PP RAF → RAF kinase + Scaffold MAPK-PP RAF  (cytoplasm)

256. binding of RAF and RAFK
   RAF kinase + Scaffold MAPK-PP MEK RAF → Scaffold MAPK-PP MEK RAF  (cytoplasm)

257. dissociation of RAF_RAFK
   Scaffold MAPK-PP MEK RAF → RAF kinase + Scaffold MAPK-PP MEK RAF  (cytoplasm)

258. binding of RAF and RAFK
   RAF kinase + Scaffold MAPK-PP MEK-PP RAF → Scaffold MAPK-PP MEK-PP RAF  (cytoplasm)

259. dissociation of RAF_RAFK
   Scaffold MAPK-PP MEK-PP RAF → RAF kinase + Scaffold MAPK-PP MEK-PP RAF  (cytoplasm)

260. phosphorylation of RAF on scaffold, EC 2.7.11.1
   Scaffold MAPK-PP MEK-PP RAF → RAF kinase + Scaffold MAPK-PP MEK-PP RAF-P  (cytoplasm)

261. phosphorylation of RAF on scaffold, EC 2.7.11.1
   Scaffold MAPK-PP MEK RAF → RAF kinase + Scaffold MAPK-PP MEK RAF-P  (cytoplasm)

262. phosphorylation of MEK on scaffold, EC 2.7.1.37
   Scaffold MAPK-PP MEK RAF-P → Scaffold MAPK-PP MEK-P RAF-P  (cytoplasm)

263. phosphorylation of MEK-P on scaffold, EC 2.7.1.37
   Scaffold MAPK-PP MEK-P RAF-P → Scaffold MAPK-PP MEK-PP RAF-P  (cytoplasm)

264. phosphorylation of RAF on scaffold, EC 2.7.11.1
   Scaffold MAPK-PP RAF → RAF kinase + Scaffold MAPK-PP RAF-P  (cytoplasm)

265. phosphorylation of MAPK-P on scaffold, EC 2.7.1.37
   Scaffold MAPK-P MEK-PP RAF → Scaffold MAPK-PP MEK-PP RAF  (cytoplasm)

266. phosphorylation of RAF on scaffold, EC 2.7.11.1
   Scaffold MAPK-P MEK-PP RAF → RAF kinase + Scaffold MAPK-P MEK-PP RAF-P  (cytoplasm)

267. phosphorylation of MAPK-P on scaffold, EC 2.7.1.37
   Scaffold MAPK-P MEK-PP RAF-P → Scaffold MAPK-PP MEK-PP RAF-P  (cytoplasm)

268. phosphorylation of RAF on scaffold, EC 2.7.11.1
   Scaffold MAPK-P MEK-P RAF → RAF kinase + Scaffold MAPK-P MEK-P RAF-P  (cytoplasm)

269. phosphorylation of MEK-P on scaffold, EC 2.7.1.37
   Scaffold MAPK-P MEK-P RAF-P → Scaffold MAPK-P MEK-PP RAF-P  (cytoplasm)

270. phosphorylation of RAF on scaffold, EC 2.7.11.1
   Scaffold MAPK-P MEK RAF → RAF kinase + Scaffold MAPK-P MEK RAF-P  (cytoplasm)

271. phosphorylation of MEK on scaffold, EC 2.7.1.37
   Scaffold MAPK-P MEK RAF-P → Scaffold MAPK-P MEK-P RAF-P  (cytoplasm)

272. phosphorylation of RAF on scaffold, EC 2.7.11.1
   Scaffold MAPK-P RAF → RAF kinase + Scaffold MAPK-P RAF-P  (cytoplasm)

273. phosphorylation of MAPK on scaffold, EC 2.7.1.37
   Scaffold MAPK MEK-PP RAF → Scaffold MAPK-P MEK-PP RAF  (cytoplasm)

274. phosphorylation of RAF on scaffold, EC 2.7.11.1
   Scaffold MAPK MEK-PP RAF → RAF kinase + Scaffold MAPK MEK-PP RAF-P  (cytoplasm)

275. phosphorylation of MAPK on scaffold, EC 2.7.1.37
   Scaffold MAPK MEK-PP RAF-P → Scaffold MAPK-P MEK-PP RAF-P  (cytoplasm)

276. phosphorylation of RAF on scaffold, EC 2.7.11.1
   Scaffold MAPK MEK-P RAF → RAF kinase + Scaffold MAPK MEK-P RAF-P  (cytoplasm)

277. phosphorylation of MEK-P on scaffold, EC 2.7.1.37
   Scaffold MAPK MEK-P RAF-P → Scaffold MAPK MEK-PP RAF-P  (cytoplasm)

278. phosphorylation of RAF on scaffold, EC 2.7.11.1
   Scaffold MAPK MEK RAF → RAF kinase + Scaffold MAPK MEK RAF-P  (cytoplasm)

279. phosphorylation of MEK on scaffold, EC 2.7.1.37
   Scaffold MAPK MEK RAF-P → Scaffold MAPK MEK-P RAF-P  (cytoplasm)

280. phosphorylation of RAF on scaffold, EC 2.7.11.1
   Scaffold MAPK RAF → RAF kinase + Scaffold MAPK RAF-P  (cytoplasm)

281. phosphorylation of RAF on scaffold, EC 2.7.11.1
   Scaffold MEK-PP RAF → RAF kinase + Scaffold MEK-PP RAF-P  (cytoplasm)

282. phosphorylation of RAF on scaffold, EC 2.7.11.1
   Scaffold MEK-P RAF → RAF kinase + Scaffold MEK-P RAF-P  (cytoplasm)

283. phosphorylation of MEK-P on scaffold, EC 2.7.1.37
   Scaffold MEK-P RAF-P → Scaffold MEK-PP RAF-P  (cytoplasm)

284. phosphorylation of RAF on scaffold, EC 2.7.11.1
   Scaffold MEK RAF → RAF kinase + Scaffold MEK RAF-P  (cytoplasm)

285. phosphorylation of MEK on scaffold, EC 2.7.1.37
   Scaffold MEK RAF-P → Scaffold MEK-P RAF-P  (cytoplasm)

286. dissociation of RAF from scaffold
   Scaffold_RAF → RAF + Scaffold  (cytoplasm)

287. phosphorylation of RAF on scaffold, EC 2.7.11.1
   Scaffold_RAF → RAF kinase + Scaffold_RAF-P  (cytoplasm)

288. phosphorylation of RAF on scaffold, EC 2.7.11.1
   Scaffold MAPK-PP MEK-P RAF → RAF kinase + Scaffold MAPK-PP MEK-P RAF-P  (cytoplasm)

289. phosphorylation of MAPK-P on scaffold, EC 2.7.1.37
   Scaffold MAPK-P MEK-PP → Scaffold MAPK-PP MEK-PP  (cytoplasm)

290. phosphorylation of MAPK on scaffold, EC 2.7.1.37
   Scaffold MAPK MEK-PP → Scaffold MAPK-P MEK-PP  (cytoplasm)

291. phosphorylation of MEK-P, EC 2.7.1.37
   MEK-P_RAF-P → MEK-PP + RAF-P  (cytoplasm)

292. dephosphorylation of MEK-P, EC 3.1.3.16
   MEK-P_MEKPase → MEK phosphatase + MEK  (cytoplasm)

293. phosphorylation of MEK, EC 2.7.11.25
   MEK_RAF-P → MEK-P + RAF-P  (cytoplasm)

294. dephosphorylation of RAF-P, EC 3.1.3.16
   RAF-P_RAFPase → RAF phosphatase + RAF  (cytoplasm)

295. dephosphorylation of MEK-PP, EC 3.1.3.16
   MEK-PP_MEKPase → MEK phosphatase + MEK-P  (cytoplasm)

296. dephosphorylation of MAPK-PP, EC 3.1.3.16
   MAPK-PP_MAPKPase → MAPK phosphatase + MAPK-P  (cytoplasm)

297. phosphorylation of MAPK-P, EC 2.7.1.37
   MAPK-P_MEK-PP → MAPK-PP + MEK-PP  (cytoplasm)

298. dephosphorylation of MAPK-P, EC 3.1.3.16
   MAPK-P_MAPKPase → MAPK phosphatase + MAPK  (cytoplasm)

299. phosphorylation of MAPK, EC 2.7.12.2
   MAPK_MEK-PP → MAPK-P + MEK-PP  (cytoplasm)

300. phosphorylation of RAF, EC 2.7.11.1
   RAF_RAFK → RAF kinase + RAF-P  (cytoplasm)